One subsystem of Methanobrevibacter_smithii_ATCC_35061_SEED_model (Waschina/gapseqEval), a genome-scale metabolic model of Methanobrevibacter smithii ATCC 35061: 70 reactions and 8 genes.
The model file names no subsystems; reactions are grouped by the subsystem or pathway that their identifiers have in BiGG, VMH, KEGG or MetaCyc, so a group may be only a fragment of its pathway.

- H2O [cytosol_0] + ATP [cytosol_0] + Pb [cytosol_0] => ADP [cytosol_0] + Phosphate [cytosol_0] + H+ [cytosol_0] + Pb [extracellular_0]. Lead (Pb+2) ABC transporter, encoded by fig|420247.28.peg.1152 or fig|420247.28.peg.1126.
- L-Proline [extracellular_0] + Na+ [extracellular_0] <=> L-Proline [cytosol_0] + Na+ [cytosol_0]. Na plus Proline L symporter, encoded by fig|420247.28.peg.389.
- H2O [cytosol_0] + ATP [cytosol_0] + Cd2+ [cytosol_0] => ADP [cytosol_0] + Phosphate [cytosol_0] + H+ [cytosol_0] + Cd2+ [extracellular_0]. Cadmium translocating P type ATPase (EC 3.6.3.3, 3.6.3.46, 3.A.3.-.-), encoded by fig|420247.28.peg.1152 or fig|420247.28.peg.1126.
- H2O [cytosol_0] => H2O [extracellular_0]. H2Ot5, encoded by unknown gene.
- NH3 [extracellular_0] <=> NH3 [cytosol_0]. Ammonia transport via diffusion, encoded by fig|420247.28.peg.237.
- H2O [cytosol_0] + ATP [cytosol_0] + Mg [extracellular_0] => ADP [cytosol_0] + Phosphate [cytosol_0] + H+ [cytosol_0] + Mg [cytosol_0]. Mg2 plus importing ATPase (EC 3.6.3.2, 7.2.2.m), encoded by unknown gene.
- H2O [cytosol_0] + ATP [cytosol_0] + fe3 [extracellular_0] => ADP [cytosol_0] + Phosphate [cytosol_0] + H+ [cytosol_0] + fe3 [cytosol_0]. ATP phosphohydrolase ferric ion transporting (EC 3.6.3.30, 7.2.2.e), encoded by unknown gene.
- H2O [cytosol_0] + ATP [cytosol_0] + Hg2+ [cytosol_0] => ADP [cytosol_0] + Phosphate [cytosol_0] + H+ [cytosol_0] + Hg2+ [extracellular_0]. Mercury (Hg+2) ABC transporter, encoded by fig|420247.28.peg.1126 or fig|420247.28.peg.1152.
- H+ [extracellular_0] + HYXN [extracellular_0] <=> H+ [cytosol_0] + HYXN [cytosol_0]. Hypoxanthine ion-coupled transport, encoded by fig|420247.28.peg.1725.
- H2O [cytosol_0] + ATP [cytosol_0] + BIOT [extracellular_0] => ADP [cytosol_0] + Phosphate [cytosol_0] + H+ [cytosol_0] + BIOT [cytosol_0]. Biotin ABC transporter, encoded by fig|420247.28.peg.430.
- O2 [extracellular_0] <=> O2 [cytosol_0]. O2 transport via diffusion, encoded by unknown gene.
- H+ [extracellular_0] + Uracil [extracellular_0] <=> H+ [cytosol_0] + Uracil [cytosol_0]. Uracil permease (EC 2.A.40.-.-), encoded by fig|420247.28.peg.400.
- H2O [cytosol_0] + ATP [cytosol_0] + L-Glutamine [extracellular_0] => ADP [cytosol_0] + Phosphate [cytosol_0] + L-Glutamine [cytosol_0] + H+ [cytosol_0]. ATP phosphohydrolase polar amino acid importing (EC 3.6.3.21, 7.4.2.1), encoded by fig|420247.28.peg.802.
- CO2 [extracellular_0] <=> CO2 [cytosol_0]. CO2 transporter via diffusion, encoded by unknown gene.
- H2O [cytosol_0] + Gly-Leu [extracellular_0] + ATP [cytosol_0] => Gly-Leu [cytosol_0] + Phosphate [cytosol_0] + ADP [cytosol_0] + H+ [cytosol_0]. Gly-Leu ABC transporters (EC 3.A.1.5.-), encoded by unknown gene.
- H2O [cytosol_0] + Ala-His [extracellular_0] + ATP [cytosol_0] => Ala-His [cytosol_0] + Phosphate [cytosol_0] + ADP [cytosol_0] + H+ [cytosol_0]. oligopeptide transporting ATPase (EC 3.6.3.23, 3.A.1.5.-), encoded by unknown gene.
- H2O [cytosol_0] + ATP [cytosol_0] + L-Arginine [extracellular_0] => L-Arginine [cytosol_0] + ADP [cytosol_0] + Phosphate [cytosol_0] + H+ [cytosol_0]. ATP phosphohydrolase polar amino acid importing (EC 3.6.3.21, 3.A.1.3.-), encoded by unknown gene.
- Oxidized glutathione [extracellular_0] => Oxidized glutathione [cytosol_0]. oxidized glutathione irreversible uniport, encoded by unknown gene.
- Pyridoxal [extracellular_0] => Pyridoxal [cytosol_0]. Pyridoxal transport, encoded by unknown gene.
- D-Glucosamine phosphate [extracellular_0] => D-Glucosamine phosphate [cytosol_0]. Transport of D glucosamine 6 phosphate extracellular, encoded by unknown gene.
- H2O [cytosol_0] + Glycerol-3-phosphate [extracellular_0] + ATP [cytosol_0] => Phosphate [cytosol_0] + Glycerol-3-phosphate [cytosol_0] + ADP [cytosol_0] + H+ [cytosol_0]. ATP phosphohydrolase glycerol 3 phosphate importing (EC 3.6.3.20, 7.6.2.j), encoded by unknown gene.
- H+ [extracellular_0] + Mn2+ [extracellular_0] => H+ [cytosol_0] + Mn2+ [cytosol_0]. manganese transport in via proton symport (EC 2.A.55.-.-), encoded by unknown gene.
- Cl- [extracellular_0] => Cl- [cytosol_0]. chlorideion transport out via diffusion, encoded by unknown gene.
- D-glucose-6-phosphate [extracellular_0] + 2 Phosphate [cytosol_0] => 2 Phosphate [extracellular_0] + D-glucose-6-phosphate [cytosol_0]. Glucose-6-phosphate transport via phosphate antiport, encoded by unknown gene.
- H+ [extracellular_0] + L-Tryptophan [extracellular_0] => L-Tryptophan [cytosol_0] + H+ [cytosol_0]. L-tryptophan transport in via proton symport (EC 2.A.3.1.-), encoded by unknown gene.
- H2O [cytosol_0] + ATP [cytosol_0] + Cobinamide [extracellular_0] => ADP [cytosol_0] + Phosphate [cytosol_0] + Cobinamide [cytosol_0] + H+ [cytosol_0]. Cobinamide transport via ABC system (EC 7.6.2.g), encoded by unknown gene.
- ATP [cytosol_0] + Heme [extracellular_0] + H2O [cytosol_0] => ADP [cytosol_0] + Phosphate [cytosol_0] + H+ [cytosol_0] + Heme [cytosol_0]. Heme transport via ABC system, encoded by unknown gene.
- H2O [cytosol_0] + Gly-Tyr [extracellular_0] + ATP [cytosol_0] => Gly-Tyr [cytosol_0] + H+ [cytosol_0] + Phosphate [cytosol_0] + ADP [cytosol_0]. Gly-Try ABC transporters (EC 3.A.1.5.-), encoded by unknown gene.
- Menaquinone 7 [extracellular_0] => Menaquinone 7 [cytosol_0]. Menaquinone transport, encoded by unknown gene.
- H+ [extracellular_0] + Sulfate [extracellular_0] => H+ [cytosol_0] + Sulfate [cytosol_0]. sulfate transport in via proton symport (EC 2.A.53.-.-), encoded by unknown gene.
- H+ [extracellular_0] + Riboflavin [extracellular_0] => Riboflavin [cytosol_0] + H+ [cytosol_0]. riboflavin transport in via proton symport, encoded by unknown gene.
- Cys-Gly [extracellular_0] + ATP [cytosol_0] + H2O [cytosol_0] => ADP [cytosol_0] + Phosphate [cytosol_0] + Cys-Gly [cytosol_0] + H+ [cytosol_0]. oligopeptide transporting ATPase (EC 3.6.3.23, 3.A.1.5.-), encoded by unknown gene.
- octadecenoate [extracellular_0] => octadecenoate [cytosol_0]. Octadecenoate (n-C18:1) transport in via uniport, encoded by unknown gene.
- H+ [extracellular_0] + ocdca [extracellular_0] => H+ [cytosol_0] + ocdca [cytosol_0]. Octadecanoate transport via proton symport, encoded by unknown gene.
- H+ [extracellular_0] + Folate [extracellular_0] => Folate [cytosol_0] + H+ [cytosol_0]. folate transport via proton simport, encoded by unknown gene.
- 3 Na+ [cytosol_0] + Phosphate [cytosol_0] => Phosphate [extracellular_0] + 3 Na+ [extracellular_0]. phosphate transport inout via three Na plus symporter (EC 2.A.58.-.-), encoded by unknown gene.
- D-Arabinose [extracellular_0] => D-Arabinose [cytosol_0]. Transport of arabinose low affinity extracellular, encoded by unknown gene.
- GTP [extracellular_0] => GTP [cytosol_0]. Nucleoside transport (GTP), encoded by unknown gene.
- Inosine [extracellular_0] + H+ [extracellular_0] => Inosine [cytosol_0] + H+ [cytosol_0]. INSt2r, encoded by unknown gene.
- L-Valine [extracellular_0] + H2O [cytosol_0] + ATP [cytosol_0] => L-Valine [cytosol_0] + Phosphate [cytosol_0] + ADP [cytosol_0] + H+ [cytosol_0]. nonpolar amino acid transporting ATPase (EC 3.6.3.22), encoded by unknown gene.
- H2O [cytosol_0] + Spermidine [extracellular_0] + ATP [cytosol_0] => Spermidine [cytosol_0] + H+ [cytosol_0] + Phosphate [cytosol_0] + ADP [cytosol_0]. spermidine transport via ABC system (EC 3.6.3.31), encoded by unknown gene.
- H+ [extracellular_0] + Cytidine [extracellular_0] => Cytidine [cytosol_0] + H+ [cytosol_0]. Transport of cytidine extracellular, encoded by unknown gene.
- ddca [extracellular_0] => ddca [cytosol_0]. Fatty acid permease, encoded by unknown gene.
- Thiamine phosphate [extracellular_0] + H+ [extracellular_0] => Thiamine phosphate [cytosol_0] + H+ [cytosol_0]. Trimetaphosphate transport in via proton symport, encoded by unknown gene.
- meso-2,6-Diaminopimelate [extracellular_0] + ATP [cytosol_0] + H2O [cytosol_0] => ADP [cytosol_0] + Phosphate [cytosol_0] + H+ [cytosol_0] + meso-2,6-Diaminopimelate [cytosol_0]. M-diaminopimelic acid ABC transport (EC 7.4.2.-), encoded by unknown gene.
- Myristic acid [extracellular_0] + H+ [extracellular_0] => H+ [cytosol_0] + Myristic acid [cytosol_0]. Tetradecanoate transport via proton symport, encoded by unknown gene.
- Ala-Leu [extracellular_0] + ATP [cytosol_0] + H2O [cytosol_0] => Ala-Leu [cytosol_0] + Phosphate [cytosol_0] + ADP [cytosol_0] + H+ [cytosol_0]. oligopeptide transporting ATPase (EC 3.6.3.23, 3.A.1.5.-), encoded by unknown gene.
- Co2+ [extracellular_0] => Co2+ [cytosol_0]. cobalt transport in/out via permease (no H+), encoded by unknown gene.
- Lanosterol [extracellular_0] => Lanosterol [cytosol_0]. ATP-dependent permease AUS1, encoded by unknown gene.
- NADP [extracellular_0] => NADP [cytosol_0]. NADP transporter, encoded by unknown gene.
- L-Serine [extracellular_0] + H+ [extracellular_0] => L-Serine [cytosol_0] + H+ [cytosol_0]. SERt2 (EC 2.A.42.-.-), encoded by unknown gene.
- H+ [cytosol_0] + Nicotinamide [cytosol_0] => Nicotinamide [extracellular_0] + H+ [extracellular_0]. rxn11334, encoded by unknown gene.
- ATP [cytosol_0] + L-Lysine [extracellular_0] + H2O [cytosol_0] => Phosphate [cytosol_0] + ADP [cytosol_0] + H+ [cytosol_0] + L-Lysine [cytosol_0]. ATP phosphohydrolase polar amino acid importing (EC 3.6.3.21), encoded by unknown gene.
- H+ [extracellular_0] + S-Adenosyl-L-methionine [extracellular_0] => H+ [cytosol_0] + S-Adenosyl-L-methionine [cytosol_0]. S adenosylmethionine permease SAM3, encoded by unknown gene.
- Gly-Phe [extracellular_0] + H2O [cytosol_0] + ATP [cytosol_0] => Phosphate [cytosol_0] + ADP [cytosol_0] + H+ [cytosol_0] + Gly-Phe [cytosol_0]. Gly-Phe ABC transporters (EC 3.A.1.5.-), encoded by unknown gene.
- Citrate [extracellular_0] + Ca2+ [extracellular_0] + H+ [extracellular_0] => H+ [cytosol_0] + Ca2+ [cytosol_0] + Citrate [cytosol_0]. citrate-Ca2+:H+ symporter, encoded by unknown gene.
- Dephospho-CoA [extracellular_0] + 2 H+ [extracellular_0] => Dephospho-CoA [cytosol_0] + 2 H+ [cytosol_0]. Dephospho-CoA transporter, encoded by unknown gene.
- K+ [extracellular_0] + H+ [cytosol_0] => H+ [extracellular_0] + K+ [cytosol_0]. potassium transport out via proton antiport (EC 2.A.37.-.-), encoded by unknown gene.
- ATP [cytosol_0] + H2O [cytosol_0] + gly-asn-L [extracellular_0] => H+ [cytosol_0] + Phosphate [cytosol_0] + gly-asn-L [cytosol_0] + ADP [cytosol_0]. Dipeptide transport via ABC system (gly-asn) (EC 3.A.1.5.-), encoded by unknown gene.
- H+ [extracellular_0] + Aminoethanol [extracellular_0] => Aminoethanol [cytosol_0] + H+ [cytosol_0]. ethanolamine transport in/out via proton symport (EC 2.A.3.5.-), encoded by unknown gene.
- ATP [cytosol_0] + ala-L-Thr-L [extracellular_0] + H2O [cytosol_0] => ADP [cytosol_0] + Phosphate [cytosol_0] + H+ [cytosol_0] + ala-L-Thr-L [cytosol_0]. Dipeptide transport via ABC system (ala-thr) (EC 3.A.1.5.-), encoded by unknown gene.
- H+ [extracellular_0] + L-Isoleucine [extracellular_0] => L-Isoleucine [cytosol_0] + H+ [cytosol_0]. Branched chain amino acid:H+ symporter (Isoleucine), encoded by unknown gene.
- dTMP [extracellular_0] + H+ [extracellular_0] => H+ [cytosol_0] + dTMP [cytosol_0]. dTMP transport in/out via proton symport, encoded by unknown gene.
- ATP [cytosol_0] + Zn2+ [extracellular_0] + H2O [cytosol_0] => H+ [cytosol_0] + Phosphate [cytosol_0] + ADP [cytosol_0] + Zn2+ [cytosol_0]. zinc transport via ABC system (EC 3.A.1.15.-, 7.2.2.s), encoded by unknown gene.
- H+ [extracellular_0] + Acetate [extracellular_0] => Acetate [cytosol_0] + H+ [cytosol_0]. acetate reversible transport via proton symport (EC 2.A.1.13.-), encoded by unknown gene.
- H2O [cytosol_0] + ATP [cytosol_0] + Phosphate [extracellular_0] => 2 Phosphate [cytosol_0] + H+ [cytosol_0] + ADP [cytosol_0]. phosphate transporting ATPase (EC 3.6.3.27, 3.A.1.7.-, 7.3.2.1), encoded by unknown gene.
- Acetate [extracellular_0] => Acetate [cytosol_0]. EX_ac_e, encoded by unknown gene.
- H+ [cytosol_0] + Ca2+ [extracellular_0] => Ca2+ [cytosol_0] + H+ [extracellular_0]. calcium transport in/out via proton antiporter (EC 2.A.19.-.-), encoded by unknown gene.
- H2O [cytosol_0] + ATP [cytosol_0] + Cu2+ [extracellular_0] => ADP [cytosol_0] + Phosphate [cytosol_0] + Cu2+ [cytosol_0] + H+ [cytosol_0]. Copper transport via ABC system, encoded by fig|420247.28.peg.1152 or fig|420247.28.peg.1126.
- H2O [cytosol_0] + ATP [cytosol_0] + Cu2+ [cytosol_0] => ADP [cytosol_0] + Phosphate [cytosol_0] + Cu2+ [extracellular_0] + H+ [cytosol_0]. Copper transporting ATPase (EC 3.6.3.-, 3.6.3.4, 3.A.3.-.-), encoded by fig|420247.28.peg.1126 or fig|420247.28.peg.1152.

Subsystem: Transport